4-amino-2-methyl-5-diphosphomethylpyrimidine biosynthesis (yeast) in Lactiplantibacillus plantarum WCFS1
Subsystem of LPL_RA9 (Devlin-Moyer/macaw), a genome-scale metabolic model of Lactiplantibacillus plantarum WCFS1. It holds 3 reactions and 3 genes.

reaction | equation | compartment | EC | gene rule | PMID
PYRIDOXINE-4-DEHYDROGENASE-RXN: pyridoxal reductase;pyridoxine 4-dehydrogenase/pyridoxal reductase | NADP+ + pyridoxine <-> NADPH + H+ + pyridoxal | system | 1.1.1.65 | lp_0137 | -
PYRIMSYN3-RXN: HMP-P kinase;hydroxymethylpyrimidine phosphate (HMP-P) kinase;4-amino-2-methyl-5-hydroxymethylpyrimidine phosphate kinase;4-amino-2-methyl-5-phosphomethylpyrimidine kinase | 4-amino-2-methyl-5-(phosphooxymethyl)pyrimidine + ATP -> ADP + 4-amino-2-methyl-5-(diphosphomethyl)pyrimidine | system | 2.7.4.7 | lp_0114 | -
PRPPAMIDOTRANS-RXN: phosphoribosylpyrophosphate amidotransferase;amidophosphoribosyltransferase | 5-phospho-beta-D-ribosylamine + L-glutamate + diphosphate <-> L-glutamine + 5-phospho-alpha-D-ribose 1-diphosphate + H2O | system | 2.4.2.14 | lp_2723 | -

Genes: lp_0137, lp_0114, lp_2723